# De Novo Triacylglycerol Biosynthesis TG(20:3(8Z,11Z,14Z)/22:5(4Z,7Z,10Z,13Z,16Z)/22:5(4Z,7Z,10Z,13Z,16Z)) (SMP0092046, PW093067)

Organism: Rattus norvegicus
Category: Metabolic

## Summary
A triglyceride (TG, triacylglycerol, TAG, or triacylglyceride) is an ester derived from glycerol and three fatty acids. Triglycerides are the main constituents of body fat in humans and other animals, as well as vegetable fat. They are also present in the blood to enable the bidirectional transference of adipose fat and blood glucose from the liver, and are a major component of human skin oils (Wikipedia). De novo biosynthesis of triglycerides is also known as the phosphatidic acid pathway, and it is mainly associated with the liver and adipose tissue. All membrane-localized enzymes are coloured dark green in the image. First, dihydroxyacetone phosphate (or glycerone phosphate) from glycolysis is used by the cytosolic enzyme glycerol-3-phosphate dehydrogenase [NAD(+)] to synthesize sn-glycerol 3-phosphate. Second, the mitochondrial outer membrane enzyme glycerol-3-phosphate acyltransferase esterifies an acyl-group to the sn-1 position of sn-glycerol 3-phosphate to form 1-acyl-sn-glycerol 3-phosphate (lysophosphatidic acid or LPA). The next three steps are localized to the endoplasmic reticulum membrane. The enzyme 1-acyl-sn-glycerol-3-phosphate acyltransferase converts LPA into phosphatidic acid (1,2-diacyl-sn-glycerol 3-phosphate) by esterifying an acyl-group to the sn-2 position of the glycerol backbone. Next, magnesium-dependent phosphatidate phosphatase catalyzes the conversion of phosphatidic acid into diacylglycerol. Last, the enzyme diacylglycerol O-acyltransferase synthesizes triacylglycerol from diacylglycerol and a fatty acyl-CoA.

## Reactions
1. NADH + Dihydroxyacetone phosphate + Hydrogen Ion => NAD + Glycerol 3-phosphate; catalyst: Glycerol-3-phosphate dehydrogenase [NAD(+)], cytoplasmic (Gpd1l)
2. Dihomo-gamma-Linolenoyl-CoA + Glycerol 3-phosphate => Coenzyme A + LPA(20:3(8Z,11Z,14Z)/0:0); catalyst: Glycerol-3-phosphate acyltransferase 2, mitochondrial (Gpat2)
3. Transport: LPA(20:3(8Z,11Z,14Z)/0:0) [Mitochondrial Outer Membrane] => LPA(20:3(8Z,11Z,14Z)/0:0) [Endoplasmic Reticulum Membrane]
4. Osbondoyl-CoA + LPA(20:3(8Z,11Z,14Z)/0:0) => Coenzyme A + PA(20:3(8Z,11Z,14Z)/22:5(4Z,7Z,10Z,13Z,16Z)); catalyst: 1-acylglycerol-3-phosphate O-acyltransferase 1
5. Water + PA(20:3(8Z,11Z,14Z)/22:5(4Z,7Z,10Z,13Z,16Z)) => Phosphate + DG(20:3(8Z,11Z,14Z)/22:5(4Z,7Z,10Z,13Z,16Z)/0:0); catalyst: Lipin 2
6. Osbondoyl-CoA + DG(20:3(8Z,11Z,14Z)/22:5(4Z,7Z,10Z,13Z,16Z)/0:0) => Coenzyme A + TG(20:3(8Z,11Z,14Z)/22:5(4Z,7Z,10Z,13Z,16Z)/22:5(4Z,7Z,10Z,13Z,16Z)); catalyst: Diacylglycerol O-acyltransferase (Dgat1)

## Linked pathways
Glycolysis via Dihydroxyacetone phosphate

## Proteins
Glycerol-3-phosphate dehydrogenase [NAD(+)] (Gpd1l, D3ZAP9); Glycerol-3-phosphate acyltransferase 2, mitochondrial (Gpat2, D3ZI76); 1-acylglycerol-3-phosphate O-acyltransferase 1; Lipin 2; Diacylglycerol O-acyltransferase 1 (Dgat1, Q9ERM3)

## Metabolites
Coenzyme A; DG(20:3(8Z,11Z,14Z)/22:5(4Z,7Z,10Z,13Z,16Z)/0:0); Dihomo-gamma-Linolenoyl-CoA; Dihydroxyacetone phosphate; Glycerol 3-phosphate; Hydrogen Ion; LPA(20:3(8Z,11Z,14Z)/0:0); NAD; NADH; Osbondoyl-CoA; PA(20:3(8Z,11Z,14Z)/22:5(4Z,7Z,10Z,13Z,16Z)); Phosphate; TG(20:3(8Z,11Z,14Z)/22:5(4Z,7Z,10Z,13Z,16Z)/22:5(4Z,7Z,10Z,13Z,16Z)); Water